One subsystem of 2702.512 (emmamglass/bacterialvaginosis_interactions), a genome-scale metabolic model of Gardnerella vaginalis: 11 reactions and 12 genes.
The model file names no subsystems; reactions are grouped by the subsystem or pathway that their identifiers have in BiGG, VMH, KEGG or MetaCyc, so a group may be only a fragment of its pathway.
The model names genes by KEGG entries, such as gvg:HMPREF0421_20042. These are probably homologs, not this organism's own genes.

1. Aspartate Kinase, EC 2.7.2.4
   L-Aspartate + ATP <-> ADP + 4-Phospho-L-aspartate  (cytosol)
   Genes: gvg:HMPREF0421_20042 or blo:BL0493

2. Aspartate-Semialdehyde Dehydrogenase, EC 1.2.1.11
   NADPH + H+ + 4-Phospho-L-aspartate <-> NADP + Phosphate + L-Aspartate4-semialdehyde  (cytosol)
   Genes: kci:CKCE_0405 or gva:HMPREF0424_0130

3. Homoserine Dehydrogenase, EC 1.1.1.3
   NAD + L-Homoserine <-> L-Aspartate4-semialdehyde + NADH + H+  (cytosol)
   Genes: gva:HMPREF0424_1231

4. Homoserine Dehydrogenase, EC 1.1.1.3
   NADP + L-Homoserine <-> NADPH + H+ + L-Aspartate4-semialdehyde  (cytosol)
   Genes: gva:HMPREF0424_1231

5. ATP:L-homoserine O-phosphotransferase, EC 2.7.1.39
   L-Homoserine + ATP -> O-Phospho-L-homoserine + ADP + H+  (cytosol)
   Genes: gva:HMPREF0424_1230

6. O-Phospho-L-homoserine phospho-lyase (adding water), EC 4.2.3.1, 4.2.99.2
   H2O + O-Phospho-L-homoserine -> L-Threonine + Phosphate  (cytosol)
   Genes: gva:HMPREF0424_1019

7. L-O-Phosphoserine phosphohydrolase, EC 3.1.3.3
   phosphoserine + H2O -> Phosphate + L-Serine  (cytosol)
   Genes: gva:HMPREF0424_0898

8. L-Serine Ammonia-Lyase, EC 4.2.1.13, 4.3.1.17, 4.3.1.19
   L-Serine -> NH3 + Pyruvate  (cytosol)
   Genes: gva:HMPREF0424_0569

9. 5,10-Methylenetetrahydrofolate:glycine hydroxymethyltransferase, EC 2.1.2.1
   L-Serine + Tetrahydrofolate <-> H2O + Glycine + 5-10-Methylenetetrahydrofolate  (cytosol)
   Genes: emt:CPZ25_004365

10. Tryptophan Synthase, EC 4.2.1.20
   L-Serine + Indoleglycerol phosphate <-> H2O + L-Tryptophan + Glyceraldehyde3-phosphate  (cytosol)
   Genes: gva:HMPREF0424_1349

11. Creatine amidinohydrolase, EC 3.5.3.3
   Creatine + H2O -> Urea + Sarcosine  (cytosol)
   Genes: bph:Bphy_6284

Genes: gvg:HMPREF0421_20042, blo:BL0493, gva:HMPREF0424_1230, gva:HMPREF0424_0898, bph:Bphy_6284, gva:HMPREF0424_1019, gva:HMPREF0424_1231, gva:HMPREF0424_0569, emt:CPZ25_004365, kci:CKCE_0405, gva:HMPREF0424_0130, gva:HMPREF0424_1349

Subsystem: Glycine, serine and threonine metabolism